One subsystem of The Consensus Genome-Scale Metabolic Model of Yeast (hongzhonglu/digital_cell_course), a genome-scale metabolic model of Saccharomyces cerevisiae S288C: 26 reactions and 21 genes.

1. aspartate kinase, EC 2.7.2.4
   ATP + L-aspartate => 4-phospho-L-aspartate + ADP  (cytoplasm)
   Genes: HOM3
   Evidence: PMID 9315655

2. aspartate-semialdehyde dehydrogenase, EC 1.2.1.11
   4-phospho-L-aspartate + H+ + NADPH => L-aspartate 4-semialdehyde + NADP(+) + phosphate  (cytoplasm)
   Genes: HOM2
   Evidence: PMID 2570346

3. homoserine dehydrogenase (NADH), EC 1.1.1.3
   H+ + L-aspartate 4-semialdehyde + NADH => L-homoserine + NAD  (cytoplasm)
   Genes: HOM6
   Evidence: PMID 8500624, 11341914

4. homoserine kinase, EC 2.7.1.39
   ATP + L-homoserine => ADP + H+ + O-phospho-L-homoserine  (cytoplasm)
   Genes: THR1
   Evidence: PMID 8973190

5. threonine synthase, EC 4.2.3.1
   H2O + O-phospho-L-homoserine => L-threonine + phosphate  (cytoplasm)
   Genes: THR4
   Evidence: PMID 8082795

6. L-threonine deaminase, EC 4.3.1.17, 4.3.1.19
   L-threonine => 2-oxobutanoate + ammonium  (cytoplasm)
   Genes: CHA1
   Evidence: PMID 1628804

7. threonine aldolase, EC 4.1.2.48
   L-threonine => acetaldehyde + L-glycine  (cytoplasm)
   Genes: GLY1
   Evidence: PMID 9151955

8. glycine hydroxymethyltransferase, EC 2.1.2.1
   L-serine + THF <=> 5,10-methylenetetrahydrofolate + H2O + L-glycine  (cytoplasm)
   Genes: SHM2
   Evidence: PMID 8852837
   Note: alternative MetaNetX ID MNXR124474 (PR #220)

9. homoserine dehydrogenase (NADP), EC 1.1.1.3
   H+ + L-aspartate 4-semialdehyde + NADPH => L-homoserine + NADP(+)  (cytoplasm)
   Genes: HOM6
   Evidence: PMID 8500624

10. L-allo-threonine dehydrogenase, EC 1.1.1.381
   L-allothreonine + NADP(+) <=> H+ + L-2-amino-3-oxobutanoate + NADPH  (cytoplasm)
   Genes: ORA1
   Evidence: PMID 12535615

11. glycine C-acetyltransferase
   coenzyme A + L-2-amino-3-oxobutanoate => acetyl-CoA + L-glycine  (cytoplasm)
   Evidence: PMID 3086094

12. L-2-amino-3-oxobutanoate decarboxylation (spontaneous)
   H+ + L-2-amino-3-oxobutanoate => aminoacetone + carbon dioxide  (cytoplasm)

13. Aminoacetone:oxygen oxidoreductase(deaminating)(flavin-containing)
   aminoacetone + H2O + oxygen => ammonium + hydrogen peroxide + methylglyoxal  (cytoplasm)
   Evidence: PMID 3086094

14. L-serine dehydrogenase, EC 1.1.1.381
   L-serine + NADP(+) => H+ + L-alpha-formylglycine + NADPH  (cytoplasm)
   Genes: ORA1
   Evidence: PMID 12535615

15. glycine hydroxymethyltransferase, EC 2.1.2.1
   L-serine + THF <=> 5,10-methylenetetrahydrofolate + H2O + L-glycine  (mitochondrion)
   Genes: SHM1
   Evidence: PMID 22672422, 8852837
   Note: alternative MetaNetX ID MNXR124474 (PR #220)

16. glycine cleavage system, EC 1.4.4.2, 1.8.1.4, 2.1.2.10
   L-glycine + NAD + THF => 5,10-methylenetetrahydrofolate + ammonium + carbon dioxide + NADH  (mitochondrion)
   Genes: GCV3 and GCV1 and LPD1 and GCV2

17. glycine-cleavage complex (lipoamide), EC 1.2.4.2, 1.4.4.2, 1.8.1.4, 2.1.2.10, 2.3.1.61
   dihydrolipoamide + NAD => H+ + lipoamide + NADH  (mitochondrion)
   Genes: (GCV3 and GCV1 and LPD1 and GCV2) or (KGD2 and LPD1 and KGD1)

18. L-allo-threonine aldolase, EC 4.1.2.48
   L-allothreonine => acetaldehyde + L-glycine  (cytoplasm)
   Genes: GLY1
   Evidence: PMID 9151955

19. phosphoglycerate dehydrogenase, EC 1.1.1.399, 1.1.1.95
   3-phosphonato-D-glycerate(3-) + NAD => 3-phospho-hydroxypyruvate + H+ + NADH  (cytoplasm)
   Genes: SER3 or SER33
   Evidence: PMID 12525494

20. phosphoserine transaminase, EC 2.6.1.52
   3-phospho-hydroxypyruvate + L-glutamate => 2-oxoglutarate + 3-phospho-serine  (cytoplasm)
   Genes: SER1
   Evidence: PMID 8017107

21. phosphoglycerate dehydrogenase, EC 1.1.1.95
   NAD + 2-hydroxyglutarate <=> 2-oxoglutarate + H+ + NADH  (cytoplasm)
   Genes: SER33 or SER3
   Note: metabolites observed in metabolomics data (PR #156)

22. phosphoserine phosphatase (L-serine), EC 3.1.3.3
   3-phospho-serine + H2O => L-serine + phosphate  (cytoplasm)
   Genes: SER2
   Evidence: PMID 1326413

23. cystathionine beta-synthase, EC 4.2.1.22
   L-homocysteine + L-serine => H2O + L-cystathionine  (cytoplasm)
   Genes: CYS4
   Evidence: PMID 10766767

24. L-serine deaminase, EC 4.3.1.17, 4.3.1.19
   L-serine => ammonium + pyruvate  (cytoplasm)
   Genes: CHA1
   Evidence: PMID 2194168

25. acid phosphatase / phosphotransferase, EC 3.1.3.-
   H2O + O-phospho-L-threonine => L-threonine + phosphate  (cytoplasm)
   Note: added after the Biolog update (PR #149); rhea:30579;O-phospho-L-threonine_P Source

26. D-O-Phosphoserine phosphohydrolase, EC 3.1.3.3
   H2O + O-phosphonatooxy-D-serine(2-) <=> phosphate + D-Serine  (cytoplasm)
   Note: added after the Biolog update (PR #149); rhea:24873;O-phosphonatooxy-D-serine(2-)_P Source

Genes: HOM3, HOM2, CYS4, GCV3, GCV1, LPD1, GCV2, SHM2, SHM1, KGD2, KGD1, HOM6, THR1, GLY1, ORA1, CHA1, SER3, SER33, SER2, SER1, THR4

Subsystem: Glycine, serine and threonine metabolism